One subsystem of output_orthofinder_from_ec042 (PaulineGHG/aucomana), a genome-scale metabolic model of an organism or community that the file does not name: 3 reactions and 6 genes.

- 2 hydrogen peroxide -> 2 H2O + dioxygen in the cytosol. (catalase-peroxidase (hydroperoxidase I), encoded by (EcHS_A4176) or (EcHS_A1813).
- 2 glutathione + hydrogen peroxide -> glutathione disulfide + 2 H2O in the cytosol. vitamin B12 transport periplasmic protein (putative glutathione peroxidase), encoded by EcHS_A1790.
- 2 superoxide + 2 H+ -> hydrogen peroxide + dioxygen in the cytosol. superoxide dismutase, encoded by (EcHS_A1723) or (EcHS_A1735) or (EcHS_A4138).

Subsystem: reactive oxygen species degradation